Transport in Saccharomyces cerevisiae (part 1 of 2)
Subsystem of Saccharomyces_cerevisiae_(baker's_yeast)_SEED_model (yw595/SEED), a genome-scale metabolic model of Saccharomyces cerevisiae. It holds 302 reactions and 67 genes.
The model file names no subsystems; reactions are grouped by the subsystem or pathway that their identifiers have in BiGG, VMH, KEGG or MetaCyc, so a group may be only a fragment of its pathway.

reaction | equation | compartment | EC | gene rule | PMID
Dolichyl-phosphate D-mannosyltransferase | GDP-mannose [cytosol] + Dolichyl phosphate [cytosol] <=> GDP [cytosol] + Dolichyl phosphate D-mannose [compartment r] | several | 2.4.1.83 | DPM1 [YPR183W] | -
NADH dehydrogenase, cytosolic/mitochondrial | NADH [cytosol] + H+ [cytosol] + Ubiquinone-6 [mitochondria] => NAD [cytosol] + Ubiquinol-6 [mitochondria] | several | 1.6.99.3 | YMR145CorYDL085W | -
ubiquinol-6 cytochrome c reductase | 1.5 H+ [mitochondria] + 2 Cytochrome c3+ [mitochondria] + Ubiquinol-6 [mitochondria] <=> 3.5 H+ [cytosol] + 2 Cytochrome c2+ [mitochondria] + Ubiquinone-6 [mitochondria] | several | 1.10.2.2 | unknown gene | -
ATP synthase, vacuole | H2O [compartment v] + ATP [compartment v] + 2 H+ [compartment v] => ADP [compartment v] + Phosphate [compartment v] + 3 H+ [cytosol] | several | 3.6.3.14 | YBR127CandYDL185WandYEL027WandYEL051WandYGR020CandYHR026Wand | -
ATP synthase, Golgi Apparatus | H2O [GolgiApparatus] + ATP [GolgiApparatus] + 2 H+ [GolgiApparatus] => ADP [GolgiApparatus] + Phosphate [GolgiApparatus] + 3 H+ [cytosol] | several | 3.6.3.14 | YBR127CandYDL185WandYEL027WandYEL051WandYGR020CandYHR026Wand | -
dihydoorotic acid (ubiquinone-6) | S-Dihydroorotate [cytosol] + Ubiquinone-6 [mitochondria] => Orotate [cytosol] + Ubiquinol-6 [mitochondria] | several | 1.3.3.1 | URA1 [YKL216W] | -
squalene endoplamic reticular transport | Supraene [cytosol] <=> Supraene [compartment r] | several | - | unknown gene | -
Squalene-2,3-epoxide endoplamic reticular transport | Squalene 2,3-oxide [compartment r] <=> Squalene 2,3-oxide [cytosol] | several | - | unknown gene | -
O2 endoplamic reticulum transport | O2 [cytosol] <=> O2 [compartment r] | several | - | unknown gene | -
mannan endoplasmic reticulum transport via diffusion | Mannan [cytosol] <=> Mannan [compartment r] | several | - | unknown gene | -
H2O endoplasmic reticulum transport | H2O [compartment r] => H2O [cytosol] | several | - | unknown gene | -
glucose 6-phosphate endoplasmic reticular transport via diffusion | D-glucose-6-phosphate [cytosol] <=> D-glucose-6-phosphate [compartment r] | several | - | unknown gene | -
Ergosta-5,6,22,24,(28)-tetraen-3beta-ol endoplamic reticular transport | 5,7,22,24(28)-Ergostatetraenol [cytosol] <=> 5,7,22,24(28)-Ergostatetraenol [compartment r] | several | - | unknown gene | -
ergosterol endoplasmic reticular transport | Ergosterol [compartment r] <=> Ergosterol [cytosol] | several | - | unknown gene | -
ergosterol reversible transport | Ergosterol [extracellular] <=> Ergosterol [cytosol] | several | - | AUS1 [YOR011W] | -
dolichol phosphate endoplasmic reticular transport via proton symport | H+ [cytosol] + Dolichyl phosphate [cytosol] <=> H+ [compartment r] + Dolichyl phosphate [compartment r] | several | - | unknown gene | -
6-phospho-D-glucono-1,5-lactone endoplasmic reticular transport via diffusion | 6-phospho-D-glucono-1-5-lactone [cytosol] <=> 6-phospho-D-glucono-1-5-lactone [compartment r] | several | - | unknown gene | -
zymosterol reversible transport | Zymosterol [extracellular] <=> Zymosterol [cytosol] | several | - | AUS1 [YOR011W] | -
D-xylose reversible transport | Xylose [extracellular] <=> Xylose [cytosol] | several | - | unknown gene | -
Xylitol transport via passive diffusion | Xylitol [extracellular] <=> Xylitol [cytosol] | several | - | unknown gene | -
Xanthosine transport via proton symport | H+ [extracellular] + Xanthosine [extracellular] <=> H+ [cytosol] + Xanthosine [cytosol] | several | - | unknown gene | -
xanthine reversible transport | XAN [extracellular] <=> XAN [cytosol] | several | - | unknown gene | -
L-valine transport in via proton symport | H+ [extracellular] + L-Valine [extracellular] <=> H+ [cytosol] + L-Valine [cytosol] | several | - | YKR039WorYCL025CorYDR046CorYBR069CorYBR068C | -
Valine reversible mitochondrial transport via proton symport | H+ [cytosol] + L-Valine [cytosol] <=> H+ [mitochondria] + L-Valine [mitochondria] | several | - | unknown gene | -
Uridine ion-coupled transport | H+ [extracellular] + Uridine [extracellular] <=> H+ [cytosol] + Uridine [cytosol] | several | - | FUI1 [YBL042C] | -
urea reversible transport via proton symport (2 H+) | 2 H+ [extracellular] + Urea [extracellular] => 2 H+ [cytosol] + Urea [cytosol] | several | - | DUR3 [YHL016C] | -
Uracil ion-coupled transport | H+ [extracellular] + Uracil [extracellular] <=> H+ [cytosol] + Uracil [cytosol] | several | 2.A.40.-.- | FUR4 [YBR021W] | -
TYRt6 | H+ [extracellular] + L-Tyrosine [extracellular] <=> H+ [cytosol] + L-Tyrosine [cytosol] | several | 2.A.3.1.- | YBR069CorYKR039WorYCL025CorYBR068CorYOL020WorYDR046C | -
tyrosine mitochondrial transport via proton symport | H+ [cytosol] + L-Tyrosine [cytosol] <=> H+ [mitochondria] + L-Tyrosine [mitochondria] | several | 2.A.3.1.- | unknown gene | -
tyrosine peroxisomal transport via proton symport | H+ [cytosol] + L-Tyrosine [cytosol] <=> H+ [peroxisome] + L-Tyrosine [peroxisome] | several | 2.A.3.1.- | unknown gene | -
Tetradecanoate (n-C14:0) transport in via uniport | Myristic acid [extracellular] <=> Myristic acid [cytosol] | several | - | unknown gene | -
fatty acid peroxisomal transport | Myristic acid [cytosol] <=> Myristic acid [peroxisome] | several | - | unknown gene | -
L-tryptophan transport in via proton symport | L-Tryptophan [extracellular] + H+ [extracellular] <=> L-Tryptophan [cytosol] + H+ [cytosol] | several | 2.A.3.1.- | YBR069CorYKR039WorYOL020WorYBR068CorYDR046C | -
tryptophan mitochondrial transport via proton symport | L-Tryptophan [cytosol] + H+ [cytosol] <=> L-Tryptophan [mitochondria] + H+ [mitochondria] | several | 2.A.3.1.- | unknown gene | -
trehalose transport in via proton symporter | H+ [extracellular] + TRHL [extracellular] <=> H+ [cytosol] + TRHL [cytosol] | several | - | unknown gene | -
trehalose vacuolar transport via proton symport | H+ [cytosol] + TRHL [cytosol] <=> H+ [compartment v] + TRHL [compartment v] | several | - | unknown gene | -
thymine reversible transport via proton antiport | H+ [extracellular] + Thymine [cytosol] <=> H+ [cytosol] + Thymine [extracellular] | several | - | unknown gene | -
THRt2 | H+ [extracellular] + L-Threonine [extracellular] <=> H+ [cytosol] + L-Threonine [cytosol] | several | - | YBR069CorYCL025CorYKR039WorYDR508C | -
threonine mitochondrial transport via proton symport | H+ [cytosol] + L-Threonine [cytosol] <=> H+ [mitochondria] + L-Threonine [mitochondria] | several | - | unknown gene | -
Thiamine transport in via proton symport | H+ [extracellular] + Thiamin [extracellular] => H+ [cytosol] + Thiamin [cytosol] | several | - | YLR237WorYOR071CorYOR192C | -
Thymidine ion-coupled transport | H+ [extracellular] + Thymidine [extracellular] <=> H+ [cytosol] + Thymidine [cytosol] | several | - | unknown gene | -
sucrose transport in via proton symport | H+ [extracellular] + Sucrose [extracellular] <=> H+ [cytosol] + Sucrose [cytosol] | several | - | unknown gene | -
succinate transporter in/out via proton symport | Succinate [extracellular] + H+ [extracellular] <=> Succinate [cytosol] + H+ [cytosol] | several | 2.A.56.-.- | unknown gene | -
succinate-fumarate transport, mitochondrial | Succinate [cytosol] + Fumarate [mitochondria] <=> Succinate [mitochondria] + Fumarate [cytosol] | several | - | SFC1 [YJR095W] | -
succinate transport, mitochondrial | Phosphate [mitochondria] + Succinate [cytosol] <=> Phosphate [cytosol] + Succinate [mitochondria] | several | - | DIC1 [YLR348C] | -
dicarboxylate transport, mitochondrial | Succinate [mitochondria] + L-Malate [cytosol] <=> Succinate [cytosol] + L-Malate [mitochondria] | several | - | DIC1 [YLR348C] | -
fumarate reductase, cytosolic/mitochondrial | Fumarate [cytosol] + FADH2 [mitochondria] <=> FAD [mitochondria] + Succinate [cytosol] | several | 1.3.99.1 | FRD1 [YEL047C] | -
malate transport, mitochondrial | Phosphate [mitochondria] + L-Malate [cytosol] <=> Phosphate [cytosol] + L-Malate [mitochondria] | several | - | DIC1 [YLR348C] | -
citrate transport, mitochondrial | L-Malate [mitochondria] + Citrate [cytosol] <=> L-Malate [cytosol] + Citrate [mitochondria] | several | - | CTP1 [YBR291C] | -
L-malate transport in via proton symport | H+ [extracellular] + L-Malate [extracellular] <=> H+ [cytosol] + L-Malate [cytosol] | several | 2.A.56.-.- | unknown gene | -
alpha-ketoglutarate/malate transporter | 2-Oxoglutarate [cytosol] + L-Malate [extracellular] <=> 2-Oxoglutarate [extracellular] + L-Malate [cytosol] | several | - | unknown gene | -
2-oxoglutarate transport in via proton symport | 2-Oxoglutarate [extracellular] + H+ [extracellular] <=> 2-Oxoglutarate [cytosol] + H+ [cytosol] | several | 2.A.1.6.- | unknown gene | -
2-oxodicarboylate transporter, mitochondrial | 2-Oxoglutarate [mitochondria] + Oxaloglutarate [cytosol] <=> 2-Oxoglutarate [cytosol] + Oxaloglutarate [mitochondria] | several | - | YPL134CorYOR222W | -
2-oxoglutarate nuclear transport via proton symport | 2-Oxoglutarate [cytosol] + H+ [cytosol] <=> 2-Oxoglutarate [nucleus] + H+ [nucleus] | several | 2.A.1.6.- | unknown gene | -
malate/oxaloacetate shuttle | Oxaloacetate [cytosol] + L-Malate [peroxisome] <=> Oxaloacetate [peroxisome] + L-Malate [cytosol] | several | - | unknown gene | -
citrate/malate antiport into peroxisome | L-Malate [cytosol] + Citrate [peroxisome] <=> L-Malate [peroxisome] + Citrate [cytosol] | several | - | unknown gene | -
citrate uptake | H+ [cytosol] + Citrate [cytosol] => H+ [extracellular] + Citrate [extracellular] | several | 2.A.1.6.- | unknown gene | -
citrate transport, mitochondrial | Citrate [cytosol] + Isocitrate [mitochondria] <=> Citrate [mitochondria] + Isocitrate [cytosol] | several | - | CTP1 [YBR291C] | -
citrate transport, mitochondrial | Phosphoenolpyruvate [mitochondria] + Citrate [cytosol] <=> Phosphoenolpyruvate [cytosol] + Citrate [mitochondria] | several | - | CTP1 [YBR291C] | -
citrate/isocitrate antiport into peroxisome | Citrate [cytosol] + Isocitrate [peroxisome] <=> Citrate [peroxisome] + Isocitrate [cytosol] | several | - | unknown gene | -
fumarate transport in/out via proton symport | H+ [extracellular] + Fumarate [extracellular] <=> H+ [cytosol] + Fumarate [cytosol] | several | 2.A.56.-.- | unknown gene | -
L-sorbose reversible transport | L-Sorbose [extracellular] <=> L-Sorbose [cytosol] | several | - | unknown gene | -
spermine irreversible uniport | Spermine [extracellular] => Spermine [cytosol] | several | - | unknown gene | -
spermidine transport in via proton symport | H+ [extracellular] + Spermidine [extracellular] => H+ [cytosol] + Spermidine [cytosol] | several | - | unknown gene | -
deoxyhypusine synthase, cytosolic/mitochondrial | H2O [cytosol] + Spermidine [cytosol] + Ubiquinone-6 [mitochondria] <=> 4-Aminobutanal [cytosol] + 1,3-Propanediamine [cytosol] + Ubiquinol-6 [mitochondria] | several | 1.5.99.6 | DYS1 [YHR068W] | -
4-aminobutanal mitochondrial transport via diffusion | 4-Aminobutanal [cytosol] <=> 4-Aminobutanal [mitochondria] | several | - | unknown gene | -
sulfate permease | Sulfate [cytosol] => Sulfate [extracellular] | several | - | YBR294WorYLR092WorYGR125W | -
SERt2 | L-Serine [extracellular] + H+ [extracellular] <=> L-Serine [cytosol] + H+ [cytosol] | several | 2.A.42.-.- | YFL055WorYCL025CorYDR508CorYKR039WorYPL265W | -
serine mitochondrial transport via proton symport | L-Serine [cytosol] + H+ [cytosol] <=> L-Serine [mitochondria] + H+ [mitochondria] | several | 2.A.42.-.- | unknown gene | -
L-sorbitol transport via passive diffusion | D-Gulitol [extracellular] <=> D-Gulitol [cytosol] | several | - | unknown gene | -
D-sorbitol transport via passive diffusion | Sorbitol [extracellular] <=> Sorbitol [cytosol] | several | - | unknown gene | -
ribose transport in via proton symporter | H+ [extracellular] + D-Ribose [extracellular] <=> H+ [cytosol] + D-Ribose [cytosol] | several | - | unknown gene | -
riboflavin transport in/out via proton symport | H+ [extracellular] + Riboflavin [extracellular] <=> H+ [cytosol] + Riboflavin [cytosol] | several | - | unknown gene | -
Riboflavin reversible mitochondrial transport | Riboflavin [cytosol] <=> Riboflavin [mitochondria] | several | - | unknown gene | -
Pyruvate transport via proton symport | Pyruvate [extracellular] + H+ [extracellular] <=> Pyruvate [cytosol] + H+ [cytosol] | several | - | JEN1 [YKL217W] | -
pyruvate mitochondrial transport via proton symport | Pyruvate [cytosol] + H+ [cytosol] <=> Pyruvate [mitochondria] + H+ [mitochondria] | several | - | unknown gene | -
pyruvate peroxisomal transport via proton symport | Pyruvate [cytosol] + H+ [cytosol] <=> Pyruvate [peroxisome] + H+ [peroxisome] | several | - | unknown gene | -
Putrescine transport in via proton symport | H+ [extracellular] + Putrescine [extracellular] => H+ [cytosol] + Putrescine [cytosol] | several | - | unknown gene | -
L-proline transport in via proton symport | H+ [extracellular] + L-Proline [extracellular] <=> H+ [cytosol] + L-Proline [cytosol] | several | - | YKR039WorYOR348C | -
L-proline transport, diffusion, mitochondrial | L-Proline [cytosol] <=> L-Proline [mitochondria] | several | - | unknown gene | -
PNTOt2 | H+ [extracellular] + PAN [extracellular] <=> H+ [cytosol] + PAN [cytosol] | several | - | FEN2 [YCR028C] | -
PIt6 | Phosphate [cytosol] + H+ [cytosol] => Phosphate [extracellular] + H+ [extracellular] | several | 2.A.20.-.- | YML123CorYCR037CorYBR296CorYJL198WorYNR013CorYCR098C | -
PHEt6 | L-Phenylalanine [extracellular] + H+ [extracellular] <=> L-Phenylalanine [cytosol] + H+ [cytosol] | several | 2.A.3.1.- | YKR039WorYCL025CorYOL020WorYBR068CorYDR046C | -
Phenylalanine mitochondrial transport via proton symport | L-Phenylalanine [mitochondria] + H+ [mitochondria] <=> L-Phenylalanine [cytosol] + H+ [cytosol] | several | 2.A.3.1.- | unknown gene | -
peptide transport in via proton symport | H+ [extracellular] + Peptide [extracellular] <=> H+ [cytosol] + Peptide [cytosol] | several | - | PTR2 [YKR093W] | -
PAP reversible uniport | Adenosine 3-5-bisphosphate [cytosol] => Adenosine 3-5-bisphosphate [extracellular] | several | - | unknown gene | -
ornithine transport in via proton symport | Ornithine [extracellular] + H+ [extracellular] => Ornithine [cytosol] + H+ [cytosol] | several | - | YKR039WorYEL063C | -
ornithine mitochondrial transport via proton antiport | Ornithine [mitochondria] + H+ [cytosol] <=> Ornithine [cytosol] + H+ [mitochondria] | several | - | ORT1 [YOR130C] | -
Octadecynoate (n-C18:2) transport in via uniport | octadecynoate [extracellular] <=> octadecynoate [cytosol] | several | - | unknown gene | -
Octadecenoate (n-C18:1) transport in via uniport | octadecenoate [extracellular] <=> octadecenoate [cytosol] | several | - | unknown gene | -
Octadecanoate (n-C18:0) transport in via uniport | ocdca [extracellular] <=> ocdca [cytosol] | several | - | unknown gene | -
O2 transport via diffusion | O2 [extracellular] <=> O2 [cytosol] | several | - | unknown gene | -
nmntp | H+ [extracellular] + Nicotinamide ribonucleotide [extracellular] <=> H+ [cytosol] + Nicotinamide ribonucleotide [cytosol] | several | - | unknown gene | -
NMN mitochondrial transport via proton symport | H+ [cytosol] + Nicotinamide ribonucleotide [cytosol] <=> H+ [mitochondria] + Nicotinamide ribonucleotide [mitochondria] | several | - | unknown gene | -
NMN peroxisomal transport via proton symport | H+ [cytosol] + Nicotinamide ribonucleotide [cytosol] <=> H+ [peroxisome] + Nicotinamide ribonucleotide [peroxisome] | several | - | unknown gene | -
Ammonia transport via diffusion | NH3 [extracellular] <=> NH3 [cytosol] | several | - | YGR121CorYNL142WorYPR138C | -
Proton sodium antiport | H+ [cytosol] + Na+_Na [extracellular] <=> H+ [extracellular] + Na+_Na [cytosol] | several | - | NHA1 [YLR138W] | -
S-methylmethionine permease | H+ [extracellular] + S-Methyl-L-methionine [extracellular] => H+ [cytosol] + S-Methyl-L-methionine [cytosol] | several | - | MMP1 [YLL061W] | -
L-methionine reversible transport via proton symport | L-Methionine [extracellular] + H+ [extracellular] <=> L-Methionine [cytosol] + H+ [cytosol] | several | - | YKR039WorYCL025CorYDR508CorYBR068CorYDR046CorYGR055WorYHL036W | -
methionine mitochondrial transport via proton symport | L-Methionine [mitochondria] + H+ [mitochondria] <=> L-Methionine [cytosol] + H+ [cytosol] | several | - | unknown gene | -
melibiose transport in via symport | H+ [extracellular] + Melibiose [extracellular] <=> H+ [cytosol] + Melibiose [cytosol] | several | - | unknown gene | -
D-mannose transport in via proton symport | H+ [extracellular] + D-Mannose [extracellular] <=> H+ [cytosol] + D-Mannose [cytosol] | several | - | YHR094CorYFL011WorYOL156WorYEL069CorYDL245CorYJR158WorYNR072WorYMR011WorYDR345CorYHR092CorYHR096CorYDR343CorYDR342CorYJL214WorYJL219W | -
maltose transport in via proton symport | H+ [extracellular] + Maltose [extracellular] <=> H+ [cytosol] + Maltose [cytosol] | several | - | YGR289CorYBR298CorYDL247WorYJR160C | -
L-lysine reversible transport via proton symport | L-Lysine [extracellular] + H+ [extracellular] => L-Lysine [cytosol] + H+ [cytosol] | several | - | YNL268WorYKR039W | -
Branched chain amino acid:H+ symporter (Leucine) | H+ [extracellular] + L-Leucine [extracellular] <=> H+ [cytosol] + L-Leucine [cytosol] | several | - | YBR069CorYKR039WorYCL025CorYBR068CorYDR046CorYDR508C | -
L-lactate reversible transport via proton symport | H+ [extracellular] + L-Lactate [extracellular] <=> H+ [cytosol] + L-Lactate [cytosol] | several | - | JEN1 [YKL217W] | -
potassium irreversible transport via proton symporter | H+ [extracellular] + K+ [extracellular] => H+ [cytosol] + K+ [cytosol] | several | 2.A.37.-.- | unknown gene | -
INSt2r | H+ [extracellular] + Inosine [extracellular] <=> H+ [cytosol] + Inosine [cytosol] | several | - | unknown gene | -
inositol transport in via proton symport | H+ [extracellular] + L-Inositol [extracellular] <=> H+ [cytosol] + L-Inositol [cytosol] | several | - | YDR497CorYOL103W | -
Branched chain amino acid:H+ symporter (Isoleucine) | H+ [extracellular] + L-Isoleucine [extracellular] <=> H+ [cytosol] + L-Isoleucine [cytosol] | several | - | YBR069CorYKR039WorYCL025CorYBR068CorYDR046C | -
Hypoxanthine ion-coupled transport | H+ [extracellular] + HYXN [extracellular] <=> H+ [cytosol] + HYXN [cytosol] | several | - | unknown gene | -
HISt2 | H+ [extracellular] + L-Histidine [extracellular] <=> H+ [cytosol] + L-Histidine [cytosol] | several | - | YGR191WorYKR039WorYCL025CorYBR069C | -
histidine mitochondrial transport via proton symport | H+ [mitochondria] + L-Histidine [mitochondria] <=> H+ [cytosol] + L-Histidine [cytosol] | several | - | unknown gene | -
hexadecenoate (n-C16:1) transport in via uniport | hexadecenoate [extracellular] <=> hexadecenoate [cytosol] | several | - | unknown gene | -
fatty acid peroxisomal transport | hexadecenoate [cytosol] <=> hexadecenoate [peroxisome] | several | - | unknown gene | -
Hexadecanoate (n-C16:0) transport in via uniport | Palmitate [extracellular] <=> Palmitate [cytosol] | several | - | unknown gene | -
fatty acid peroxisomal transport | Palmitate [cytosol] <=> Palmitate [peroxisome] | several | - | unknown gene | -
H2Ot5 | H2O [cytosol] => H2O [extracellular] | several | - | unknown gene | -
Guanine ion-coupled transport | H+ [extracellular] + Guanine [extracellular] <=> H+ [cytosol] + Guanine [cytosol] | several | - | YER056CorYER060Wor | -
guanine mitochondrial transport via diffusion | Guanine [cytosol] <=> Guanine [mitochondria] | several | - | unknown gene | -
oxidized glutathione irreversible uniport | Oxidized glutathione [cytosol] => Oxidized glutathione [extracellular] | several | - | unknown gene | -
Guanosine ion-coupled transport | H+ [extracellular] + Guanosine [extracellular] <=> H+ [cytosol] + Guanosine [cytosol] | several | - | unknown gene | -
guanosine mitochondrial transport via proton symport | H+ [cytosol] + Guanosine [cytosol] <=> H+ [mitochondria] + Guanosine [mitochondria] | several | - | unknown gene | -
glycine transport in/out via proton symport | Glycine [extracellular] + H+ [extracellular] <=> Glycine [cytosol] + H+ [cytosol] | several | 2.A.3.1.- | YKR039WorYOL020WorYPL265WorYOR348C | -
glycine mitochondrial transport via proton symport | Glycine [cytosol] + H+ [cytosol] <=> Glycine [mitochondria] + H+ [mitochondria] | several | 2.A.3.1.- | unknown gene | -
GLUt2 | L-Glutamate [extracellular] + H+ [extracellular] <=> L-Glutamate [cytosol] + H+ [cytosol] | several | - | YFL055WorYDR536WorYKR039WorYCL025CorYPL265W | -
L-glutamate transport into mitochondria via hydroxide ion antiport | L-Glutamate [cytosol] + hydroxide ion [mitochondria] <=> L-Glutamate [mitochondria] + hydroxide ion [cytosol] | several | - | unknown gene | -
L-glutamate reversible transport via proton symport, mitochondrial | L-Glutamate [cytosol] + H+ [cytosol] <=> L-Glutamate [mitochondria] + H+ [mitochondria] | several | - | unknown gene | -
glutamate nuclear transport via proton symport | L-Glutamate [cytosol] + H+ [cytosol] <=> L-Glutamate [nucleus] + H+ [nucleus] | several | - | unknown gene | -
aspartate-glutamate peroxisomal shuttle | L-Glutamate [peroxisome] + L-Aspartate [cytosol] <=> L-Glutamate [cytosol] + L-Aspartate [peroxisome] | several | - | unknown gene | -
L-glutamine reversible transport via proton symport | L-Glutamine [extracellular] + H+ [extracellular] <=> L-Glutamine [cytosol] + H+ [cytosol] | several | - | YKR039WorYCL025CorYDR508CorYPL265W | -
glutamine nuclear transport via proton symport | L-Glutamine [cytosol] + H+ [cytosol] <=> L-Glutamine [nucleus] + H+ [nucleus] | several | - | unknown gene | -
glucose transport (uniport) | D-Glucose [extracellular] <=> D-Glucose [cytosol] | several | - | YHR092CorYLR081WorYOL156WorYDR536WorYHR094CorYEL069CorYDL245CorYJR158WorYFL011WorYNR072WorYMR011WorYDR345CorYHR096CorYDR343CorYDR342CorYJL214WorYJL219W | -
glucose transport, vacuolar | D-Glucose [cytosol] <=> D-Glucose [compartment v] | several | - | unknown gene | -
Glycoaldehydye reversible transport | Glycolaldehyde [extracellular] <=> Glycolaldehyde [cytosol] | several | - | unknown gene | -
glycoaldehyde mitochondrial transport | Glycolaldehyde [cytosol] <=> Glycolaldehyde [mitochondria] | several | - | unknown gene | -
D-glucosamine 6-phosphate reversible uniport | D-Glucosamine phosphate [extracellular] <=> D-Glucosamine phosphate [cytosol] | several | - | unknown gene | -
D-galactose transport in via proton symport | H+ [extracellular] + Galactose [extracellular] <=> H+ [cytosol] + Galactose [cytosol] | several | - | YLR081WorYFL011WorYOL156WorYNL318CorYJL219WorYDR536W | -
D-fructose transport in via proton symport | H+ [extracellular] + D-Fructose [extracellular] <=> H+ [cytosol] + D-Fructose [cytosol] | several | - | YHR094CorYFL011WorYOL156WorYEL069CorYDL245CorYJR158WorYNR072WorYMR011WorYDR345CorYHR092CorYHR096CorYDR343CorYDR342CorYJL214WorYJL219W | -
formate transport via diffusion | Formate [extracellular] <=> Formate [cytosol] | several | - | unknown gene | -
formate  dehydrogenase, cytosolic/mitochondrial | Formate [cytosol] + H+ [cytosol] + Ubiquinone-6 [mitochondria] => CO2 [cytosol] + Ubiquinol-6 [mitochondria] | several | 1.2.2.1 | unknown gene | -
formate mitochondrial transport | Formate [mitochondria] <=> Formate [cytosol] | several | - | unknown gene | -
ethanol reversible transport | Ethanol [extracellular] <=> Ethanol [cytosol] | several | - | unknown gene | -
ethanol transport to mitochondria (diffusion) | Ethanol [cytosol] <=> Ethanol [mitochondria] | several | - | unknown gene | -
deoxyuridine transport in via proton symport | H+ [extracellular] + Deoxyuridine [extracellular] <=> H+ [cytosol] + Deoxyuridine [cytosol] | several | - | unknown gene | -
dTTP reversible uniport | TTP [cytosol] => TTP [extracellular] | several | - | unknown gene | -